Biosynthesis of nucleotide sugars - Salmonella enterica subsp. enterica serovar Bareilly
KEGG pathway seeb01250
Organism: Salmonella enterica subsp. enterica serovar Bareilly (Prokaryotes > Bacteria > Enterobacteria > Salmonella)
Projected from a reference pathway through KEGG orthologs, so not all of it need apply to this organism.
Class: Pathway map

[UDP-MurNAc biosynthesis, Fru-6P => UDP-MurNAc (module M00995, complete in this genome)]
1) D-Fructose 6-phosphate => D-Glucosamine 6-phosphate. L-Glutamine + D-Fructose 6-phosphate <=> L-Glutamate + D-Glucosamine 6-phosphate (R00768, EC 2.6.1.16). Catalysed by glutamine---fructose-6-phosphate transaminase (isomerizing): SEEB0189_000575.
2) D-Glucosamine 6-phosphate => alpha-D-Glucosamine 1-phosphate. alpha-D-Glucosamine 1-phosphate <=> D-Glucosamine 6-phosphate (R02060, EC 5.4.2.10). Catalysed by phosphoglucosamine mutase: glmM (SEEB0189_003400).
3) alpha-D-Glucosamine 1-phosphate => N-Acetyl-alpha-D-glucosamine 1-phosphate. Acetyl-CoA + alpha-D-Glucosamine 1-phosphate <=> CoA + N-Acetyl-alpha-D-glucosamine 1-phosphate (R05332, EC 2.3.1.157). Catalysed by bifunctional UDP-N-acetylglucosamine pyrophosphorylase / glucosamine-1-phosphate N-acetyltransferase: glmU (SEEB0189_000570).
4) N-Acetyl-alpha-D-glucosamine 1-phosphate => UDP-N-acetyl-alpha-D-glucosamine. UTP + N-Acetyl-alpha-D-glucosamine 1-phosphate <=> Diphosphate + UDP-N-acetyl-alpha-D-glucosamine (R00416, EC 2.7.7.23). Catalysed by bifunctional UDP-N-acetylglucosamine pyrophosphorylase / glucosamine-1-phosphate N-acetyltransferase: glmU.
5) UDP-N-acetyl-alpha-D-glucosamine => UDP-N-acetyl-3-(1-carboxyvinyl)-D-glucosamine. Phosphoenolpyruvate + UDP-N-acetyl-alpha-D-glucosamine <=> UDP-N-acetyl-3-(1-carboxyvinyl)-D-glucosamine + Orthophosphate (R00660, EC 2.5.1.7). Catalysed by UDP-N-acetylglucosamine 1-carboxyvinyltransferase: SEEB0189_003330.
6) UDP-N-acetyl-3-(1-carboxyvinyl)-D-glucosamine => UDP-N-acetylmuramate. UDP-N-acetylmuramate + NAD+ <=> UDP-N-acetyl-3-(1-carboxyvinyl)-D-glucosamine + NADH + H+ (R03191, EC 1.3.1.98). Catalysed by UDP-N-acetylmuramate dehydrogenase: SEEB0189_021660. Alternatively: UDP-N-acetylmuramate + NADP+ <=> UDP-N-acetyl-3-(1-carboxyvinyl)-D-glucosamine + NADPH + H+ (R03192, EC 1.3.1.98). Catalysed by UDP-N-acetylmuramate dehydrogenase: SEEB0189_021660.

[ADP-LDmanHep biosynthesis, sedoheptulose-7P => ADP-LDmanHep (module M00064, complete in this genome)]
1) Sedoheptulose 7-phosphate <=> D-glycero-beta-D-manno-Heptose 7-phosphate (R05645, EC 5.3.1.28). Catalysed by D-sedoheptulose 7-phosphate isomerase: gmhA (SEEB0189_017745).
2) D-glycero-beta-D-manno-Heptose 7-phosphate => D-glycero-beta-D-manno-Heptose 1,7-bisphosphate. ATP + D-glycero-beta-D-manno-Heptose 7-phosphate <=> ADP + D-glycero-beta-D-manno-Heptose 1,7-bisphosphate (R05646, EC 2.7.1.167). Catalysed by D-beta-D-heptose 7-phosphate kinase / D-beta-D-heptose 1-phosphate adenosyltransferase: SEEB0189_003870.
3) D-glycero-beta-D-manno-Heptose 1,7-bisphosphate => D-glycero-beta-D-manno-Heptose 1-phosphate. D-glycero-beta-D-manno-Heptose 1,7-bisphosphate + H2O <=> D-glycero-beta-D-manno-Heptose 1-phosphate + Orthophosphate (R05647, EC 3.1.3.82). Catalysed by D-glycero-D-manno-heptose 1,7-bisphosphate phosphatase: SEEB0189_018065.
4) D-glycero-beta-D-manno-Heptose 1-phosphate => ADP-D-glycero-beta-D-manno-heptose. ATP + D-glycero-beta-D-manno-Heptose 1-phosphate <=> Diphosphate + ADP-D-glycero-beta-D-manno-heptose (R05644, EC 2.7.7.70). Catalysed by D-beta-D-heptose 7-phosphate kinase / D-beta-D-heptose 1-phosphate adenosyltransferase: SEEB0189_003870.
5) ADP-D-glycero-beta-D-manno-heptose <=> ADP-L-glycero-beta-D-manno-heptose (R05176, EC 5.1.3.20). Catalysed by ADP-L-glycero-D-manno-heptose 6-epimerase: rfaD (SEEB0189_001315).

[CMP-KDO biosynthesis, ribulose-5P => CMP-KDO (module M00063, complete in this genome)]
1) D-Ribulose 5-phosphate => D-Arabinose 5-phosphate. D-Arabinose 5-phosphate <=> D-Ribulose 5-phosphate (R01530, EC 5.3.1.13). Catalysed by arabinose-5-phosphate isomerase: SEEB0189_003290.
2) D-Arabinose 5-phosphate => 3-Deoxy-D-manno-octulosonate 8-phosphate. 3-Deoxy-D-manno-octulosonate 8-phosphate + Orthophosphate <=> Phosphoenolpyruvate + D-Arabinose 5-phosphate + H2O (R03254, EC 2.5.1.55). Catalysed by 2-dehydro-3-deoxyphosphooctonate aldolase (KDO 8-P synthase): SEEB0189_010635.
3) 3-Deoxy-D-manno-octulosonate 8-phosphate => 3-Deoxy-D-manno-octulosonate. 3-Deoxy-D-manno-octulosonate 8-phosphate + H2O <=> 3-Deoxy-D-manno-octulosonate + Orthophosphate (R03350, EC 3.1.3.45). Catalysed by 3-deoxy-D-manno-octulosonate 8-phosphate phosphatase (KDO 8-P phosphatase): SEEB0189_003285.
4) 3-Deoxy-D-manno-octulosonate => CMP-3-deoxy-D-manno-octulosonate. CTP + 3-Deoxy-D-manno-octulosonate <=> Diphosphate + CMP-3-deoxy-D-manno-octulosonate (R03351, EC 2.7.7.38). Catalysed by 3-deoxy-manno-octulosonate cytidylyltransferase (CMP-KDO synthetase): SEEB0189_014630.

[Und-P-alpha-L-Ara4N biosynthesis, UDP-Glc => UDP-L-Ara4FN => Und-P-alpha-L-Ara4N (module M00761, complete in this genome)]
1) UDP-glucose => UDP-glucuronate. UDP-glucose + H2O + 2 NAD+ <=> UDP-glucuronate + 2 NADH + 2 H+ (R00286, EC 1.1.1.22). Catalysed by UDPglucose 6-dehydrogenase: SEEB0189_009065.
2) UDP-glucuronate => UDP-L-Ara4O. UDP-glucuronate + NAD+ <=> UDP-L-Ara4O + CO2 + NADH + H+ (R07658, EC 1.1.1.305). Catalysed by UDP-4-amino-4-deoxy-L-arabinose formyltransferase / UDP-glucuronic acid dehydrogenase (UDP-4-keto-hexauronic acid decarboxylating): SEEB0189_008075.
3) UDP-L-Ara4O => UDP-L-Ara4N. UDP-L-Ara4O + L-Glutamate <=> UDP-L-Ara4N + 2-Oxoglutarate (R07659, EC 2.6.1.87). Catalysed by UDP-4-amino-4-deoxy-L-arabinose-oxoglutarate aminotransferase: SEEB0189_008085.
4) UDP-L-Ara4N => UDP-L-Ara4FN. 10-Formyltetrahydrofolate + UDP-L-Ara4N <=> Tetrahydrofolate + UDP-L-Ara4FN (R07660, EC 2.1.2.13). Catalysed by UDP-4-amino-4-deoxy-L-arabinose formyltransferase / UDP-glucuronic acid dehydrogenase (UDP-4-keto-hexauronic acid decarboxylating): SEEB0189_008075.
5) UDP-L-Ara4FN => Undecaprenyl phosphate alpha-L-Ara4FN. UDP-L-Ara4FN + di-trans,poly-cis-Undecaprenyl phosphate <=> Undecaprenyl phosphate alpha-L-Ara4FN + UDP (R07661, EC 2.4.2.53). Catalysed by undecaprenyl-phosphate 4-deoxy-4-formamido-L-arabinose transferase: SEEB0189_008080.
6) Undecaprenyl phosphate alpha-L-Ara4FN => Undecaprenyl phosphate alpha-L-Ara4N. Undecaprenyl phosphate alpha-L-Ara4FN + H2O <=> Undecaprenyl phosphate alpha-L-Ara4N + Formate (R07662, EC 3.5.1.-). Catalysed by undecaprenyl phosphate-alpha-L-ara4FN deformylase: SEEB0189_008070.

[dTDP-D-Fuc4NAc biosynthesis, Glc-1P => dTDP-D-Fuc4NAc (module M01025, complete in this genome)]
1) D-Glucose 1-phosphate => dTDP-glucose. dTTP + D-Glucose 1-phosphate <=> Diphosphate + dTDP-glucose (R02328, EC 2.7.7.24). Catalysed by glucose-1-phosphate thymidylyltransferase: SEEB0189_022720.
2) dTDP-glucose => dTDP-4-oxo-6-deoxy-D-glucose. dTDP-glucose <=> dTDP-4-oxo-6-deoxy-D-glucose + H2O (R06513, EC 4.2.1.46). Catalysed by dTDP-glucose 4,6-dehydratase: SEEB0189_022725.
3) dTDP-4-oxo-6-deoxy-D-glucose => dTDP-4-amino-4,6-dideoxy-D-galactose. dTDP-4-amino-4,6-dideoxy-D-galactose + 2-Oxoglutarate <=> dTDP-4-oxo-6-deoxy-D-glucose + L-Glutamate (R04438, EC 2.6.1.59). Catalysed by dTDP-4-amino-4,6-dideoxygalactose transaminase: SEEB0189_022710.
4) dTDP-4-amino-4,6-dideoxy-D-galactose => dTDP-4-acetamido-4,6-dideoxy-alpha-D-galactose. Acetyl-CoA + dTDP-4-amino-4,6-dideoxy-D-galactose <=> CoA + dTDP-4-acetamido-4,6-dideoxy-alpha-D-galactose (R10142, EC 2.3.1.210). Catalysed by dTDP-4-amino-4,6-dideoxy-D-galactose acyltransferase: SEEB0189_022715.

[UDP-Glc biosynthesis, Glc => UDP-Glc (module M00549, complete in this genome)]
1) alpha-D-Glucose => alpha-D-Glucose 6-phosphate. ATP + alpha-D-Glucose <=> ADP + alpha-D-Glucose 6-phosphate (R01786, EC 2.7.1.2). Catalysed by glucokinase: glk (SEEB0189_007550).
2) alpha-D-Glucose 6-phosphate => D-Glucose 1-phosphate. D-Glucose 1-phosphate <=> alpha-D-Glucose 6-phosphate (R00959, EC 5.4.2.2). Catalysed by phosphoglucomutase: SEEB0189_015795.
3) D-Glucose 1-phosphate => UDP-glucose. UTP + D-Glucose 1-phosphate <=> Diphosphate + UDP-glucose (R00289, EC 2.7.7.9). Catalysed by UTP--glucose-1-phosphate uridylyltransferase: SEEB0189_009015, SEEB0189_010740.

[GDP-Man biosynthesis, Fru-6P => GDP-Man (module M01000, complete in this genome)]
1) D-Fructose 6-phosphate <=> D-Mannose 6-phosphate. D-Mannose 6-phosphate <=> D-Fructose 6-phosphate (R00772, EC 5.3.1.8). Catalysed by mannose-6-phosphate isomerase: SEEB0189_012195.
2) D-Mannose 6-phosphate <=> D-Mannose 1-phosphate (R01818, EC 5.4.2.8). Catalysed by phosphomannomutase: SEEB0189_008985, SEEB0189_009045.
3) D-Mannose 1-phosphate => GDP-mannose. GTP + D-Mannose 1-phosphate <=> Diphosphate + GDP-mannose (R00885, EC 2.7.7.13). Catalysed by mannose-1-phosphate guanylyltransferase: cpsB (SEEB0189_008980), cpsB (SEEB0189_009040).

[UDP-Gal biosynthesis, Gal => UDP-Gal (module M00554, complete in this genome)]
1) alpha-D-Galactose => alpha-D-Galactose 1-phosphate. ATP + alpha-D-Galactose <=> ADP + alpha-D-Galactose 1-phosphate (R01092, EC 2.7.1.6). Catalysed by galactokinase: SEEB0189_015480.
2) alpha-D-Galactose 1-phosphate => UDP-alpha-D-galactose. UDP-glucose + alpha-D-Galactose 1-phosphate <=> D-Glucose 1-phosphate + UDP-alpha-D-galactose (R00955, EC 2.7.7.12). Catalysed by UDPglucose--hexose-1-phosphate uridylyltransferase: SEEB0189_015475.

[GDP-L-Fuc biosynthesis, GDP-Man => GDP-L-Fuc (module M01016, complete in this genome)]
1) GDP-mannose => GDP-4-dehydro-6-deoxy-D-mannose. GDP-mannose <=> GDP-4-dehydro-6-deoxy-D-mannose + H2O (R00888, EC 4.2.1.47). Catalysed by GDPmannose 4,6-dehydratase: SEEB0189_008960.
2) GDP-4-dehydro-6-deoxy-D-mannose => GDP-L-fucose. GDP-L-fucose + NADP+ <=> GDP-4-dehydro-6-deoxy-D-mannose + NADPH + H+ (R05692, EC 1.1.1.271). Catalysed by GDP-L-fucose synthase: SEEB0189_008965.

[UDP-ManNAcA biosynthesis, UDP-GlcNAc => UDP-ManNAcA (module M01014, complete in this genome)]
1) UDP-N-acetyl-alpha-D-glucosamine <=> UDP-N-acetyl-D-mannosamine (R00420, EC 5.1.3.14). Catalysed by UDP-N-acetylglucosamine 2-epimerase (non-hydrolysing): SEEB0189_022735.
2) UDP-N-acetyl-D-mannosamine => UDP-N-acetyl-D-mannosaminouronate. UDP-N-acetyl-D-mannosamine + 2 NAD+ + H2O <=> UDP-N-acetyl-D-mannosaminouronate + 2 NADH + 2 H+ (R03317, EC 1.1.1.336). Catalysed by UDP-N-acetyl-D-mannosaminuronic acid dehydrogenase: wecC (SEEB0189_022730).

[GDP-DDmanHep biosynthesis, sedoheptulose-7P => GDP-DDmanHep (module M01028, partly present)]
1) Sedoheptulose 7-phosphate <=> D-glycero-alpha-D-manno-Heptose 7-phosphate (R09769, EC 5.3.1.28). Catalysed by D-sedoheptulose 7-phosphate isomerase: gmhA.
2) D-glycero-alpha-D-manno-Heptose 7-phosphate => D-glycero-alpha-D-manno-Heptose 1,7-bisphosphate. Reaction R09770. No gene is listed for this step.
3) D-glycero-alpha-D-manno-Heptose 1,7-bisphosphate => D-glycero-alpha-D-manno-Heptose 1-phosphate. D-glycero-alpha-D-manno-Heptose 1,7-bisphosphate + H2O <=> D-glycero-alpha-D-manno-Heptose 1-phosphate + Orthophosphate (R09771, EC 3.1.3.83). Catalysed by D-glycero-D-manno-heptose 1,7-bisphosphate phosphatase: SEEB0189_018065.
4) D-glycero-alpha-D-manno-Heptose 1-phosphate => GDP-D-glycero-alpha-D-manno-heptose. Reaction R09772. No gene is listed for this step.

[Further reactions]
  1,6-Anhydro-N-acetyl-beta-muramate => N-Acetylmuramic acid 6-phosphate. ATP + 1,6-Anhydro-N-acetyl-beta-muramate + H2O <=> ADP + N-Acetylmuramic acid 6-phosphate (R12755, EC 2.7.1.170). Catalysed by anhydro-N-acetylmuramic acid kinase: anmK (SEEB0189_012305).
  UDP-glucose <=> UDP-alpha-D-galactose (R00291, EC 5.1.3.2). Catalysed by UDP-glucose 4-epimerase: SEEB0189_015470.
  D-Glucose 1-phosphate => ADP-glucose. ATP + D-Glucose 1-phosphate <=> Diphosphate + ADP-glucose (R00948, EC 2.7.7.27). Catalysed by glucose-1-phosphate adenylyltransferase: glgC (SEEB0189_002195).
  alpha-D-Glucose 6-phosphate <=> D-Fructose 6-phosphate (R13199, EC 5.3.1.9). Catalysed by glucose-6-phosphate isomerase: pgi (SEEB0189_021340).
  D-Fructose => D-Fructose 6-phosphate. ATP + D-Fructose <=> ADP + D-Fructose 6-phosphate (R00760, EC 2.7.1.4). Catalysed by fructokinase: SEEB0189_017335.

[Modules complete in this genome]
  CMP-KDO biosynthesis, ribulose-5P => CMP-KDO (M00063)
  ADP-LDmanHep biosynthesis, sedoheptulose-7P => ADP-LDmanHep (M00064)
  UDP-Glc biosynthesis, Glc => UDP-Glc (M00549)
  Und-P-alpha-L-Ara4N biosynthesis, UDP-Glc => UDP-L-Ara4FN => Und-P-alpha-L-Ara4N (M00761)
  UDP-Gal biosynthesis, Gal => UDP-Gal (M00554)
  UDP-GlcNAc biosynthesis, prokaryotes, Fru-6P => UDP-GlcNAc (M00909)
  UDP-MurNAc biosynthesis, Fru-6P => UDP-MurNAc (M00995)
  GDP-L-Fuc biosynthesis, GDP-Man => GDP-L-Fuc (M01016)
  UDP-ManNAcA biosynthesis, UDP-GlcNAc => UDP-ManNAcA (M01014)
  dTDP-D-Fuc4NAc biosynthesis, Glc-1P => dTDP-D-Fuc4NAc (M01025)
  GDP-Man biosynthesis, Fru-6P => GDP-Man (M01000)
